Pterin biosynthesis in Escherichia coli str. K-12 substr. W3110
Subsystem of Escherichia coli W3110 SEED model (ModelSEED/ProjectNotebooks), a genome-scale metabolic model of Escherichia coli str. K-12 substr. W3110. It holds 6 reactions and 2 genes.

- H2O + GTP -> Formamidopyrimidine nucleoside triphosphate in the cytosol. GTP 7,8-8,9-dihydrolase (EC 3.5.4.16), encoded by peg.2086.
- H2O + Formamidopyrimidine nucleoside triphosphate <-> Formate + H+ + 2,5-Diaminopyrimidine nucleoside triphosphate in the cytosol. Formamidopyrimidine nucleoside triphosphate 7,8-8,9-dihydrolase (EC 3.5.4.16), encoded by peg.2086.
- 2,5-Diaminopyrimidine nucleoside triphosphate <-> 2,5-Diamino-6-(5'-triphosphoryl-3',4'-trihydroxy-2'-oxopentyl)- amino-4-oxopyrimidine in the cytosol. GTP 7,8-8,9-dihydrolase (EC 3.5.4.16), encoded by peg.2086.
- 2,5-Diamino-6-(5'-triphosphoryl-3',4'-trihydroxy-2'-oxopentyl)- amino-4-oxopyrimidine -> H2O + 7,8-Dihydroneopterin 3'-triphosphate in the cytosol. 2-Amino-4-hydroxy-6-(erythro-1,2,3-trihydroxypropyl) (EC 3.5.4.16), encoded by peg.2086.
- NADH + H+ + Dihydrobiopterin <-> NAD + Tetrahydrobiopterin in the cytosol. NADH:6,7-dihydropteridine oxidoreductase (EC 1.5.1.34), encoded by peg.559.
- NADPH + H+ + Dihydrobiopterin <-> NADP + Tetrahydrobiopterin in the cytosol. NADPH:6,7-dihydropteridine oxidoreductase (EC 1.5.1.34), encoded by peg.559.